Path2Models BMID000000140683: Phenylalanine metabolism
Organism: Gordonia polyisoprenivorans (strain DSM 44266 / VH2)
24 reactions and 83 genes.
The model assigns no subsystems; reactions are grouped by the KEGG pathway of their KEGG reaction, so a group may be only a fragment of its pathway. Arrows are two-way because the pipeline did not curate directions.

1. L-Phenylalanine:2-oxoglutarate aminotransferase (MNXR32168_i), EC 2.6.1.1, 2.6.1.24, 2.6.1.42, 2.6.1.5, 2.6.1.57, 2.6.1.58, 2.6.1.60, 2.6.1.7, 2.6.1.9
   2-oxoglutarate + L-phenylalanine <=> keto-phenylpyruvate + L-glutamate  (intracellular)
   Genes: GPOL_RS11645 [GPOL_c23280] or GPOL_RS13640 [GPOL_c27170] or cobC [GPOL_c28570] or GPOL_RS22390 [GPOL_c44600] or hisC [GPOL_c47740] or MetaCyc_GJWY_4619_MONOMER
   KEGG R00694

2. Phenylpyruvate:oxygen oxidoreductase (hydroxylating,decarboxylating) (MNXR4405_i), EC 1.13.11.27
   CO(2) + (2-hydroxyphenyl)acetate <=> keto-phenylpyruvate + dioxygen  (intracellular)
   Genes: GPOL_RS17625 [GPOL_c35160] or MetaCyc_GJWY_3508_MONOMER
   KEGG R01372

3. Phenethylamine:oxygen oxidoreductase (deaminating) (MNXR4149_i), EC 1.4.3.21, 1.4.3.22, 1.4.3.4, 1.4.3.6
   H2O + dioxygen + phenylethylamine <=> NH4(+) + hydrogen peroxide + phenylacetaldehyde  (intracellular)
   Genes: GPOL_RS02405 [GPOL_c04840] or GPOL_RS05340 [GPOL_c10670] or GPOL_RS16690 [GPOL_c33260] or GPOL_RS09335 [GPOL_c18690] or MetaCyc_GJWY_483_MONOMER
   KEGG R02613

4. 2-phenylacetamide amidohydrolase (MNXR706_i), EC 3.5.1.4
   H(+) + H2O + 2-phenylacetamide <=> H(+) + NH4(+) + phenylacetate  (intracellular)
   Genes: GPOL_RS03470 [GPOL_c06970] or GPOL_RS04325 [GPOL_c08660] or GPOL_RS13420 [GPOL_c26750] or GPOL_RS14750 [GPOL_c29370]
   KEGG R02540

5. L-phenylalanine:NAD+ oxidoreductase (deaminating) (MNXR7121_i), EC 1.4.1.20, 1.4.1.9
   H2O + NAD(+) + L-phenylalanine <=> H(+) + NADH(2-) + NH4(+) + keto-phenylpyruvate  (intracellular)
   Genes: GPOL_RS11645 [GPOL_c23280] or GPOL_RS13640 [GPOL_c27170] or cobC [GPOL_c28570] or GPOL_RS22390 [GPOL_c44600] or hisC [GPOL_c47740] or MetaCyc_GJWY_4510_MONOMER
   KEGG R00688

6. (S)-3-hydroxyacyl-CoA:NAD+ oxidoreductase (MNXR60328_i), EC 1.1.1.157, 1.1.1.35
   H(+) + NADH(2-) + 3-oxoadipyl-CoA(5-) <=> 3-hydroxyadipyl-CoA + NAD(+)  (intracellular)
   Genes: GPOL_RS04700 [GPOL_c09390] or GPOL_RS12360 [GPOL_c24710] or GPOL_RS20935 [GPOL_c41710] or GPOL_RS02720 [GPOL_c05470] or MetaCyc_GJWY_938_MONOMER or MetaCyc_GJWY_4163_MONOMER or MetaCyc_GJWY_2516_MONOMER or MetaCyc_GJWY_4027_MONOMER
   KEGG R06941

7. (3S)-3-hydroxyacyl-CoA hydro-lyase (MNXR60329_i), EC 4.2.1.17
   H2O + 2,3-didehydroadipoyl-CoA <=> 3-hydroxyadipyl-CoA  (intracellular)
   Genes: GPOL_RS25725 [GPOL_174p01070] or GPOL_RS03595 [GPOL_c07190] or GPOL_RS06755 [GPOL_c13550] or GPOL_RS12620 [GPOL_c25210] or GPOL_RS15370 [GPOL_c30630] or GPOL_RS18485 [GPOL_c36880] or GPOL_RS19610 [GPOL_c39120] or GPOL_RS20215 [GPOL_c40270] or GPOL_RS20550 [GPOL_c40940] or GPOL_RS21450 [GPOL_c42740] or echA20 [GPOL_c43030] or GPOL_RS23475 [GPOL_c46770] or GPOL_RS23480 [GPOL_c46780] or GPOL_RS02720 [GPOL_c05470]
   KEGG R06942

8. acetaldehyde:NAD+ oxidoreductase (CoA-acetylating) (MNXR353_i), EC 1.2.1.10
   H(+) + NADH(2-) + acetyl-CoA(4-) <=> CoA + acetaldehyde + NAD(+)  (intracellular)
   Genes: GPOL_RS20670 [GPOL_c41180] or MetaCyc_GJWY_63_MONOMER or MetaCyc_GJWY_92_MONOMER or MetaCyc_GJWY_258_MONOMER or MetaCyc_GJWY_316_MONOMER or MetaCyc_GJWY_830_MONOMER or MetaCyc_GJWY_3702_MONOMER or MetaCyc_GJWY_4150_MONOMER or MetaCyc_GJWY_4244_MONOMER or MetaCyc_GJWY_4682_MONOMER or MetaCyc_GJWY_4724_MONOMER or MetaCyc_GJWY_4110_MONOMER
   KEGG R00228

9. 4-hydroxy-2-oxopentanoate pyruvate-lyase (acetaldehyde-forming) (MNXR2997_i), EC 4.1.3.39
   pyruvate + acetaldehyde <=> 4-hydroxy-2-oxopentanoate  (intracellular)
   Genes: dmpG [GPOL_c41170] or MetaCyc_GJWY_4109_MONOMER
   KEGG R00750

10. R02601 (MNXR3976_i), EC 4.2.1.-, 4.2.1.80
   H2O + 2-Hydroxy-2,4-pentadienoate <=> 4-hydroxy-2-oxopentanoate  (intracellular)
   Genes: MetaCyc_GJWY_4111_MONOMER
   KEGG R02601

11. Phenylethylalcohol:NAD+ oxidoreductase (MNXR15084_i), EC 1.1.1.1, 1.1.1.90
   H(+) + NADH(2-) + phenylacetaldehyde <=> 2-phenylethanol + NAD(+)  (intracellular)
   Genes: MetaCyc_GJWY_235_MONOMER or MetaCyc_GJWY_295_MONOMER or MetaCyc_GJWY_4876_MONOMER or MetaCyc_GJWY_4918_MONOMER or MetaCyc_GJWY_264_MONOMER or MetaCyc_GJWY_555_MONOMER or MetaCyc_GJWY_603_MONOMER or MetaCyc_GJWY_2525_MONOMER or MetaCyc_GJWY_2885_MONOMER or MetaCyc_GJWY_3426_MONOMER
   KEGG R02611

12. Phenylacetaldehyde:NAD+ oxidoreductase (MNXR652_i), EC 1.2.1.39, 1.2.1.5
   H2O + phenylacetaldehyde + NAD(+) <=> 2 H(+) + NADH(2-) + phenylacetate  (intracellular)
   Genes: MetaCyc_GJWY_3309_MONOMER
   KEGG R02536

13. Phenylacetate:CoA ligase (MNXR4073_i), EC 6.2.1.-, 6.2.1.30
   diphosphate(3-) + AMP + phenylacetyl-CoA(4-) <=> CoA + ATP + phenylacetate  (intracellular)
   Genes: paaK [GPOL_c41640] or GPOL_RS24730 [GPOL_c49290] or MetaCyc_GJWY_4156_MONOMER
   KEGG R02539

14. L-Phenylalanine:oxygen oxidoreductase (deaminating) (MNXR10200_i), EC 1.4.3.2
   H2O + dioxygen + L-phenylalanine <=> NH4(+) + keto-phenylpyruvate + hydrogen peroxide  (intracellular)
   Genes: GPOL_RS11645 [GPOL_c23280] or GPOL_RS13640 [GPOL_c27170] or cobC [GPOL_c28570] or GPOL_RS22390 [GPOL_c44600] or hisC [GPOL_c47740]
   KEGG R00689

15. L-phenylalanine:pyruvate aminotransferase (MNXR8072_i), EC 2.6.1.58
   pyruvate + L-phenylalanine <=> keto-phenylpyruvate + L-alanine zwitterion  (intracellular)
   Genes: GPOL_RS11645 [GPOL_c23280] or GPOL_RS13640 [GPOL_c27170] or cobC [GPOL_c28570] or GPOL_RS22390 [GPOL_c44600] or hisC [GPOL_c47740]
   KEGG R00692

16. L-Phenylalanine:oxygen 2-oxidoreductase (decarboxylating) (MNXR59176_i), EC 1.11.1.21, 1.11.1.7
   dioxygen + L-phenylalanine <=> CO(2) + 2-phenylacetamide  (intracellular)
   Genes: katG [GPOL_174p01220]
   KEGG R00698

17. L-phenylalanine carboxy-lyase (phenylethylamine-forming) (MNXR4257_i), EC 4.1.1.28, 4.1.1.53
   H(+) + L-phenylalanine <=> CO(2) + phenylethylamine  (intracellular)
   KEGG R00699

18. phenylacetyl-CoA:oxygen oxidoreductase (1,2-epoxidizing) (MNXR19040_i), EC 1.14.13.149
   H2O + 2-(1,2-epoxy-1,2-dihydrophenyl)acetyl-CoA + NADP(+) <=> H(+) + dioxygen + phenylacetyl-CoA(4-) + NADPH  (intracellular)
   Genes: paaE [GPOL_c41650] or paaD [GPOL_c41660] or paaC [GPOL_c41670] or paaB [GPOL_c41680] or paaA [GPOL_c41690] or MetaCyc_GJWY_4157_MONOMER
   KEGG R09838

19. N-Benzoylglycine amidohydrolase (MNXR3787_i), EC 3.5.1.32
   benzoate + glycine <=> N-benzoylglycine + H2O  (intracellular)
   Genes: GPOL_RS16725 [GPOL_c33330]
   KEGG R01424

20. 2-(1,2-epoxy-1,2-dihydrophenyl)acetyl-CoA isomerase (MNXR19039_i), EC 5.3.3.18
   oxepin-CoA <=> 2-(1,2-epoxy-1,2-dihydrophenyl)acetyl-CoA  (intracellular)
   Genes: GPOL_RS12610 [GPOL_c25190] or GPOL_RS14965 [GPOL_c29800] or GPOL_RS20930 [GPOL_c41700] or MetaCyc_GJWY_4162_MONOMER
   KEGG R09837

21. 2-oxepin-2(3H)-ylideneacetyl-CoA hydrolyase (MNXR61239_i), EC 3.7.1.16
   H2O + oxepin-CoA <=> 3-oxo-5,6-dehydrosuberyl-CoA semialdehyde  (intracellular)
   Genes: paaZ [GPOL_c41740] or MetaCyc_GJWY_4166_MONOMER
   KEGG R09836

22. 3-oxo-5,6-dehydrosuberyl-CoA semialdehyde:NADP+ oxidoreductase (MNXR61234_i), EC 1.17.1.7
   H2O + 3-oxo-5,6-dehydrosuberyl-CoA semialdehyde + NADP(+) <=> 2 H(+) + 3-oxo-5,6-dehydrosuberyl-CoA + NADPH  (intracellular)
   Genes: paaZ [GPOL_c41740] or MetaCyc_GJWY_4166_MONOMER
   KEGG R09820

23. R09839 (MNXR61240_i)
   CoA + 3-oxo-5,6-dehydrosuberyl-CoA <=> acetyl-CoA(4-) + 2,3-didehydroadipoyl-CoA  (intracellular)
   Genes: GPOL_RS12610 [GPOL_c25190] or GPOL_RS14965 [GPOL_c29800] or GPOL_RS20930 [GPOL_c41700]
   KEGG R09839

24. 4-Coumarate:CoA ligase (AMP-forming) (MNXR227_i), EC 6.2.1.12
   diphosphate(3-) + AMP + 4-coumaroyl-CoA <=> CoA + ATP + trans-4-coumarate  (intracellular)
   Genes: MetaCyc_GJWY_1024_MONOMER
   KEGG R01616